Glycerophospholipid metabolism in an organism or community that the file does not name
Subsystem of SRR9205571.asm1 (Gibbons-Lab/2021_microbiome_course_data), a genome-scale metabolic model of an organism or community that the file does not name. It holds 106 reactions and 13 genes.
The model file names no subsystems; reactions are grouped by the subsystem or pathway that their identifiers have in BiGG, VMH, KEGG or MetaCyc, so a group may be only a fragment of its pathway.

- 2-Acyl-sn-glycero-3-phosphoethanolamine (n-C14:0) + ATP + Tetradecanoate (n-C14:0) -> AMP + Phosphatidylethanolamine (ditetradecanoyl, n-C14:0) + Diphosphate in the cytosol. 2-acyl-glycerophospho-ethanolamine acyltransferase (n-C14:0), encoded by k141_47_159 or k141_61_88. MetaNetX MNXR94758.
- 2-Acyl-sn-glycero-3-phosphoethanolamine (n-C16:0) + ATP + Hexadecanoate (n-C16:0) -> AMP + Phosphatidylethanolamine (dihexadecanoyl, n-C16:0) + Diphosphate in the cytosol. 2-acyl-glycerophospho-ethanolamine acyltransferase (n-C16:0) (EC 2.3.1.40), encoded by k141_47_159 or k141_61_88. MetaNetX MNXR94760.
- 2-Acyl-sn-glycero-3-phosphoethanolamine (n-C18:0) + ATP + Octadecanoate (n-C18:0) -> AMP + Phosphatidylethanolamine (dioctadecanoyl, n-C18:0) + Diphosphate in the cytosol. 2-acyl-glycerophospho-ethanolamine acyltransferase (n-C18:0) (EC 2.3.1.40), encoded by k141_47_159 or k141_61_88. MetaNetX MNXR94762.
- 2-Acyl-sn-glycero-3-phosphoethanolamine (n-C18:1) + ATP + Octadecenoate (n-C18:1) -> AMP + Phosphatidylethanolamine (dioctadec-11-enoyl, n-C18:1) + Diphosphate in the cytosol. 2-acyl-glycerophospho-ethanolamine acyltransferase (n-C18:1), encoded by k141_47_159 or k141_61_88. MetaNetX MNXR94763.
- 2-Acyl-sn-glycero-3-phosphoglycerol (n-C16:0) + ATP + Hexadecanoate (n-C16:0) -> AMP + Phosphatidylglycerol (dihexadecanoyl, n-C16:0) + Diphosphate in the cytosol. 2-acyl-glycerophospho-glycerol acyltransferase (n-C16:0), encoded by k141_47_159 or k141_61_88. MetaNetX MNXR94774.
- 2 Phosphatidylglycerol (dihexadecanoyl, n-C16:0) <-> Cardiolipin (tetrahexadecanoyl, n-C16:0) + Glycerol in the cytosol. Cardiolipin synthase (n-C16:0), encoded by k141_25_132. MetaNetX MNXR96784.
- CDP-1,2-dihexadecanoylglycerol + Phosphatidylglycerol (dihexadecanoyl, n-C16:0) <-> Cardiolipin (tetrahexadecanoyl, n-C16:0) + CMP + H+ in the cytosol. CLS, no gene assigned.
- 2-Acyl-sn-glycero-3-phosphoglycerol (n-C18:1) + ATP + Octadecenoate (n-C18:1) -> AMP + Phosphatidylglycerol (dioctadec-11-enoyl, n-C18:1) + Diphosphate in the cytosol. 2-acyl-glycerophospho-glycerol acyltransferase (n-C18:1), encoded by k141_47_159 or k141_61_88. MetaNetX MNXR94777.
- Dodecanoyl-ACP (n-C12:0ACP) + H+ + Phosphate -> Acyl carrier protein + Dodecanoly-phosphate (n-C12:0) in the cytosol. Acyl-(acyl carrier protein):phosphate acyltransferase (C12:0), encoded by k141_34_380. MetaNetX MNXR95395.
- Dodecanoly-phosphate (n-C12:0) + H2O -> Dodecanoate (n-C12:0) + 2 H+ + Phosphate in the cytosol. Acylphosphatase (C12:0), no gene assigned. MetaNetX MNXR95876.
- 2-Acyl-sn-glycero-3-phosphoethanolamine (n-C12:0) + ATP + Dodecanoate (n-C12:0) -> AMP + Phosphatidylethanolamine (didodecanoyl, n-C12:0) + Diphosphate in the cytosol. 2-acyl-glycerophospho-ethanolamine acyltransferase (n-C12:0), encoded by k141_47_159 or k141_61_88. MetaNetX MNXR94757.
- 2-Acyl-sn-glycero-3-phosphoglycerol (n-C12:0) + ATP + Dodecanoate (n-C12:0) -> AMP + Phosphatidylglycerol (didodecanoyl, n-C12:0) + Diphosphate in the cytosol. 2-acyl-glycerophospho-glycerol acyltransferase (n-C12:0), encoded by k141_47_159 or k141_61_88. MetaNetX MNXR94771.
- H+ + Phosphate + Cis-tetradec-7-enoyl-[acyl-carrier protein] (n-C14:1) -> Acyl carrier protein + Tetradecanoyl-phosphate (n-C14:1) in the cytosol. Acyl-(acyl carrier protein):phosphate acyltransferase (C14:1), encoded by k141_34_380. MetaNetX MNXR95397.
- Glycerol 3-phosphate + Tetradecanoyl-phosphate (n-C14:1) -> 1-tetradec-7-enoyl-sn-glycerol 3-phosphate + H+ + Phosphate in the cytosol. Acyl-phosphate:glycerol-3-phosphate acyltransferase (C14:1), no gene assigned. MetaNetX MNXR95871.
- 1-tetradec-7-enoyl-sn-glycerol 3-phosphate + Cis-tetradec-7-enoyl-[acyl-carrier protein] (n-C14:1) -> Acyl carrier protein + 1,2-ditetradec-7-enoyl-sn-glycerol 3-phosphate in the cytosol. 1-tetradec-7-enoyl-sn-glycerol 3-phosphate O-acyltransferase (n-C14:1) (EC 2.3.1.51), encoded by k141_57_162. MetaNetX MNXR95560.
- CTP + H+ + 1,2-ditetradec-7-enoyl-sn-glycerol 3-phosphate -> CDP-1,2-ditetradec-7-enoylglycerol + Diphosphate in the cytosol. CDP-diacylglycerol synthetase (n-C14:1) (EC 2.7.7.41), encoded by k141_25_157. MetaNetX MNXR97156.
- CDP-1,2-ditetradec-7-enoylglycerol + Glycerol 3-phosphate -> CMP + H+ + Phosphatidylglycerophosphate (ditetradec-7-enoyl, n-C14:1) in the cytosol. Phosphatidylglycerol synthase (n-C14:1), no gene assigned. MetaNetX MNXR102591.
- H2O + Phosphatidylglycerophosphate (ditetradec-7-enoyl, n-C14:1) -> Phosphatidylglycerol (ditetradec-7-enoyl, n-C14:1) + Phosphate in the cytosol. Phosphatidylglycerol phosphate phosphatase (n-C14:1), encoded by k141_85_22. MetaNetX MNXR102562.
- CDP-1,2-ditetradec-7-enoylglycerol + L-Serine -> CMP + H+ + Phosphatidylserine (ditetradec-7-enoyl, n-C14:1) in the cytosol. Phosphatidylserine syntase (n-C14:1), encoded by k141_61_39. MetaNetX MNXR103268.
- H+ + Phosphatidylserine (ditetradec-7-enoyl, n-C14:1) -> CO2 + Phosphatidylethanolamine (ditetradec-7-enoyl, n-C14:1) in the cytosol. Phosphatidylserine decarboxylase (n-C14:1), encoded by k141_61_40. MetaNetX MNXR103231.
- H+ + Cis-hexadec-9-enoyl-[acyl-carrier protein] (n-C16:1) + Phosphate -> Acyl carrier protein + Hexadecanoyl-phosphate (n-C16:1) in the cytosol. Acyl-(acyl carrier protein):phosphate acyltransferase (C16:1), encoded by k141_34_380. MetaNetX MNXR95399.
- H2O + Hexadecanoyl-phosphate (n-C16:1) -> 2 H+ + Hexadecenoate (n-C16:1) + Phosphate in the cytosol. Acylphosphatase (C16:1), no gene assigned. MetaNetX MNXR95880.
- 2-Acyl-sn-glycero-3-phosphoethanolamine (n-C16:1) + ATP + Hexadecenoate (n-C16:1) -> AMP + Phosphatidylethanolamine (dihexadec-9enoyl, n-C16:1) + Diphosphate in the cytosol. 2-acyl-glycerophospho-ethanolamine acyltransferase (n-C16:1), encoded by k141_47_159 or k141_61_88. MetaNetX MNXR94761.
- 2-Acyl-sn-glycero-3-phosphoglycerol (n-C16:1) + ATP + Hexadecenoate (n-C16:1) -> AMP + Phosphatidylglycerol (dihexadec-9-enoyl, n-C16:1) + Diphosphate in the cytosol. 2-acyl-glycerophospho-glycerol acyltransferase (n-C16:1), encoded by k141_47_159 or k141_61_88. MetaNetX MNXR94775.
- 1,2-Diacyl-sn-glycerol (didodecanoyl, n-C12:0) + ATP -> ADP + H+ + 1,2-didodecanoyl-sn-glycerol 3-phosphate in the cytosol. Diacylglycerol kinase (n-C12:0), no gene assigned. MetaNetX MNXR97091.
- CTP + H+ + 1,2-didodecanoyl-sn-glycerol 3-phosphate -> CDP-1,2-didodecanoylglycerol + Diphosphate in the cytosol. CDP-diacylglycerol synthetase (n-C12:0) (EC 2.7.7.41), encoded by k141_25_157. MetaNetX MNXR97154.
- CDP-1,2-didodecanoylglycerol + Glycerol 3-phosphate -> CMP + H+ + Phosphatidylglycerophosphate (didodecanoyl, n-C12:0) in the cytosol. Phosphatidylglycerol synthase (n-C12:0) (EC 2.7.8.5), no gene assigned. MetaNetX MNXR102589.
- H2O + Phosphatidylglycerophosphate (didodecanoyl, n-C12:0) -> Phosphatidylglycerol (didodecanoyl, n-C12:0) + Phosphate in the cytosol. Phosphatidylglycerol phosphate phosphatase (n-C14:0) (EC 3.1.3.27), encoded by k141_85_22. MetaNetX MNXR102560.
- CDP-1,2-didodecanoylglycerol + L-Serine -> CMP + H+ + Phosphatidylserine (didodecanoyl, n-C12:0) in the cytosol. Phosphatidylserine syntase (n-C12:0) (EC 2.7.8.8), encoded by k141_61_39. MetaNetX MNXR103266.
- H+ + Phosphatidylserine (didodecanoyl, n-C12:0) -> CO2 + Phosphatidylethanolamine (didodecanoyl, n-C12:0) in the cytosol. Phosphatidylserine decarboxylase (n-C12:0) (EC 4.1.1.65), encoded by k141_61_40. MetaNetX MNXR103229.
- 1,2-Diacyl-sn-glycerol (ditetradecanoyl, n-C14:0) + ATP -> ADP + H+ + 1,2-ditetradecanoyl-sn-glycerol 3-phosphate in the cytosol. Diacylglycerol kinase (n-C14:0), no gene assigned. MetaNetX MNXR97092.
- CTP + H+ + 1,2-ditetradecanoyl-sn-glycerol 3-phosphate -> CDP-1,2-ditetradecanoylglycerol + Diphosphate in the cytosol. CDP-diacylglycerol synthetase (n-C14:0) (EC 2.7.7.41), encoded by k141_25_157. MetaNetX MNXR97155.
- CDP-1,2-ditetradecanoylglycerol + Glycerol 3-phosphate -> CMP + H+ + Phosphatidylglycerophosphate (ditetradecanoyl, n-C14:0) in the cytosol. Phosphatidylglycerol synthase (n-C14:0), no gene assigned. MetaNetX MNXR102590.
- H2O + Phosphatidylglycerophosphate (ditetradecanoyl, n-C14:0) -> Phosphatidylglycerol (ditetradecanoyl, n-C14:0) + Phosphate in the cytosol. Phosphatidylglycerol phosphate phosphatase (n-C14:0), encoded by k141_85_22. MetaNetX MNXR102561.
- 1,2-Diacyl-sn-glycerol (ditetradec-7-enoyl, n-C14:1) + ATP -> ADP + H+ + 1,2-ditetradec-7-enoyl-sn-glycerol 3-phosphate in the cytosol. Diacylglycerol kinase (n-C14:1), no gene assigned. MetaNetX MNXR97093.
- 1,2-Diacyl-sn-glycerol (dihexadecanoyl, n-C16:0) + ATP -> ADP + H+ + 1,2-dihexadecanoyl-sn-glycerol 3-phosphate in the cytosol. Diacylglycerol kinase (n-C16:0) (EC 2.7.1.107), no gene assigned. MetaNetX MNXR97094.
- CTP + H+ + 1,2-dihexadecanoyl-sn-glycerol 3-phosphate -> CDP-1,2-dihexadecanoylglycerol + Diphosphate in the cytosol. CDP-diacylglycerol synthetase (n-C16:0) (EC 2.7.7.41), encoded by k141_25_157. MetaNetX MNXR97157.
- CDP-1,2-dihexadecanoylglycerol + Glycerol 3-phosphate -> CMP + H+ + Phosphatidylglycerophosphate (dihexadecanoyl, n-C16:0) in the cytosol. Phosphatidylglycerol synthase (n-C16:0) (EC 2.7.8.5), encoded by k141_85_24. MetaNetX MNXR102592.
- H2O + Phosphatidylglycerophosphate (dihexadecanoyl, n-C16:0) -> Phosphatidylglycerol (dihexadecanoyl, n-C16:0) + Phosphate in the cytosol. Phosphatidylglycerol phosphate phosphatase (n-C16:0) (EC 3.1.3.27), encoded by k141_85_22. MetaNetX MNXR102563.
- 1,2-Diacyl-sn-glycerol (dihexadec-9-enoyl, n-C16:1) + ATP -> ADP + H+ + 1,2-dihexadec-9-enoyl-sn-glycerol 3-phosphate in the cytosol. Diacylglycerol kinase (n-C16:1), no gene assigned. MetaNetX MNXR97097.
- CTP + H+ + 1,2-dihexadec-9-enoyl-sn-glycerol 3-phosphate -> CDP-1,2-dihexadec-9-enoylglycerol + Diphosphate in the cytosol. CDP-diacylglycerol synthetase (n-C16:1) (EC 2.7.7.41), encoded by k141_25_157. MetaNetX MNXR97159.
- CDP-1,2-dihexadec-9-enoylglycerol + Glycerol 3-phosphate -> CMP + H+ + Phosphatidylglycerophosphate (dihexadec-9-enoyl, n-C16:1) in the cytosol. Phosphatidylglycerol synthase (n-C16:1) (EC 2.7.8.5), no gene assigned. MetaNetX MNXR102594.
- H2O + Phosphatidylglycerophosphate (dihexadec-9-enoyl, n-C16:1) -> Phosphatidylglycerol (dihexadec-9-enoyl, n-C16:1) + Phosphate in the cytosol. Phosphatidylglycerol phosphate phosphatase (n-C16:1) (EC 3.1.3.27), encoded by k141_85_22. MetaNetX MNXR102565.
- CDP-1,2-dihexadec-9-enoylglycerol + L-Serine -> CMP + H+ + Phosphatidylserine (dihexadec-9-enoyl, n-C16:1) in the cytosol. Phosphatidylserine syntase (n-C16:1) (EC 2.7.8.8), encoded by k141_61_39. MetaNetX MNXR103270.
- H+ + Phosphatidylserine (dihexadec-9-enoyl, n-C16:1) -> CO2 + Phosphatidylethanolamine (dihexadec-9enoyl, n-C16:1) in the cytosol. Phosphatidylserine decarboxylase (n-C16:1) (EC 4.1.1.65), encoded by k141_61_40. MetaNetX MNXR103233.
- 1,2-Diacyl-sn-glycerol (dioctadecanoyl, n-C18:0) + ATP -> ADP + H+ + 1,2-dioctadecanoyl-sn-glycerol 3-phosphate in the cytosol. Diacylglycerol kinase (n-C18:0), no gene assigned. MetaNetX MNXR97098.
- CTP + H+ + 1,2-dioctadecanoyl-sn-glycerol 3-phosphate -> CDP-1,2-dioctadecanoylglycerol + Diphosphate in the cytosol. CDP-diacylglycerol synthetase (n-C18:0) (EC 2.7.7.41), encoded by k141_25_157. MetaNetX MNXR97160.
- CDP-1,2-dioctadecanoylglycerol + Glycerol 3-phosphate -> CMP + H+ + Phosphatidylglycerophosphate (dioctadecanoyl, n-C18:0) in the cytosol. Phosphatidylglycerol synthase (n-C18:0) (EC 2.7.8.5), no gene assigned. MetaNetX MNXR102595.
- H2O + Phosphatidylglycerophosphate (dioctadecanoyl, n-C18:0) -> Phosphatidylglycerol (dioctadecanoyl, n-C18:0) + Phosphate in the cytosol. Phosphatidylglycerol phosphate phosphatase (n-C18:0) (EC 3.1.3.27), encoded by k141_85_22. MetaNetX MNXR102566.
- 1,2-Diacyl-sn-glycerol (dioctadec-11-enoyl, n-C18:1) + ATP -> ADP + H+ + 1,2-dioctadec-11-enoyl-sn-glycerol 3-phosphate in the cytosol. Diacylglycerol kinase (n-C18:1), no gene assigned. MetaNetX MNXR97100.
- CTP + H+ + 1,2-dioctadec-11-enoyl-sn-glycerol 3-phosphate -> CDP-1,2-dioctadec-11-enoylglycerol + Diphosphate in the cytosol. CDP-diacylglycerol synthetase (n-C18:1) (EC 2.7.7.41), encoded by k141_25_157. MetaNetX MNXR97161.
- CDP-1,2-dioctadec-11-enoylglycerol + Glycerol 3-phosphate -> CMP + H+ + Phosphatidylglycerophosphate (dioctadec-11-enoyl, n-C18:1) in the cytosol. Phosphatidylglycerol synthase (n-C18:1) (EC 2.7.8.5), no gene assigned. MetaNetX MNXR102596.
- H2O + Phosphatidylglycerophosphate (dioctadec-11-enoyl, n-C18:1) -> Phosphatidylglycerol (dioctadec-11-enoyl, n-C18:1) + Phosphate in the cytosol. Phosphatidylglycerol phosphate phosphatase (n-C18:1) (EC 3.1.3.27), encoded by k141_85_22. MetaNetX MNXR102567.
- Dihydroxyacetone phosphate + H+ + NADH <-> Glycerol 3-phosphate + NAD+ in the cytosol. Glycerol 3 phosphate dehydrogenase  NAD (EC 1.1.1.8, 1.1.1.94), encoded by k141_61_152. Rhea 11092, 11093; KEGG R00842; MetaNetX MNXR99876.
- Dodecanoyl-ACP (n-C12:0ACP) + Glycerol 3-phosphate -> 1-dodecanoyl-sn-glycerol 3-phosphate + Acyl carrier protein in the cytosol. Glycerol-3-phosphate acyltransferase (C12:0) (EC 2.3.1.15), encoded by k141_34_380. MetaNetX MNXR99854.
- 1-dodecanoyl-sn-glycerol 3-phosphate + Dodecanoyl-ACP (n-C12:0ACP) -> Acyl carrier protein + 1,2-didodecanoyl-sn-glycerol 3-phosphate in the cytosol. 1-tetradecanoyl-sn-glycerol 3-phosphate O-acyltransferase (n-C12:0) (EC 2.3.1.51), encoded by k141_57_162. MetaNetX MNXR95558.
- Glycerol 3-phosphate + Cis-tetradec-7-enoyl-[acyl-carrier protein] (n-C14:1) -> 1-tetradec-7-enoyl-sn-glycerol 3-phosphate + Acyl carrier protein in the cytosol. Glycerol-3-phosphate acyltransferase (C14:1) (EC 2.3.1.15), encoded by k141_34_380. MetaNetX MNXR99856.
- Glycerol 3-phosphate + Cis-hexadec-9-enoyl-[acyl-carrier protein] (n-C16:1) -> 1-hexadec-9-enoyl-sn-glycerol 3-phosphate + Acyl carrier protein in the cytosol. Glycerol-3-phosphate acyltransferase (C16:1) (EC 2.3.1.15), encoded by k141_34_380. MetaNetX MNXR99859.
- 1-hexadec-9-enoyl-sn-glycerol 3-phosphate + Cis-hexadec-9-enoyl-[acyl-carrier protein] (n-C16:1) -> Acyl carrier protein + 1,2-dihexadec-9-enoyl-sn-glycerol 3-phosphate in the cytosol. 1-hexadec-7-enoyl-sn-glycerol 3-phosphate O-acyltransferase (n-C16:1) (EC 2.3.1.51), encoded by k141_57_162. MetaNetX MNXR95564.
- 2-Acyl-sn-glycero-3-phosphoethanolamine (n-C12:0) + H2O -> Dodecanoate (n-C12:0) + Sn-Glycero-3-phosphoethanolamine + H+ in the cytosol. Lysophospholipase L2 (2-acylglycerophosphoethanolamine, n-C12:0), no gene assigned. MetaNetX MNXR101183.
- Sn-Glycero-3-phosphoethanolamine + H2O -> Ethanolamine + Glycerol 3-phosphate + H+ in the cytosol. Glycerophosphodiester phosphodiesterase (Glycerophosphoethanolamine) (EC 3.1.4.2, 3.1.4.46), encoded by k141_11_82. Rhea 29319, 29320; KEGG R01470; MetaNetX MNXR100411.
- 2-Acyl-sn-glycero-3-phosphoethanolamine (n-C14:1) + H2O -> Sn-Glycero-3-phosphoethanolamine + H+ + Tetradecenoate (n-C14:1) in the cytosol. Lysophospholipase L2 (2-acylglycerophosphoethanolamine, n-C14:1), no gene assigned. MetaNetX MNXR101185.
- 2-Acyl-sn-glycero-3-phosphoethanolamine (n-C14:1) + ATP + Tetradecenoate (n-C14:1) -> AMP + Phosphatidylethanolamine (ditetradec-7-enoyl, n-C14:1) + Diphosphate in the cytosol. 2-acyl-glycerophospho-ethanolamine acyltransferase (n-C14:1), encoded by k141_47_159 or k141_61_88. MetaNetX MNXR94759.
- 2-Acyl-sn-glycero-3-phosphoglycerol (n-C14:1) + ATP + Tetradecenoate (n-C14:1) -> AMP + Phosphatidylglycerol (ditetradec-7-enoyl, n-C14:1) + Diphosphate in the cytosol. 2-acyl-glycerophospho-glycerol acyltransferase (n-C14:1), encoded by k141_47_159 or k141_61_88. MetaNetX MNXR94773.
- 2-Acyl-sn-glycero-3-phosphoethanolamine (n-C16:1) + H2O -> Sn-Glycero-3-phosphoethanolamine + H+ + Hexadecenoate (n-C16:1) in the cytosol. Lysophospholipase L2 (2-acylglycerophosphoethanolamine, n-C16:1), no gene assigned. MetaNetX MNXR101187.
- 2-Acyl-sn-glycero-3-phosphoglycerol (n-C14:1) + H2O -> Glycerophosphoglycerol + H+ + Tetradecenoate (n-C14:1) in the cytosol. Lysophospholipase L2 (2-acylglycerophosphoglycerol, n-C14:1), no gene assigned. MetaNetX MNXR101192.
- Glycerophosphoglycerol + H2O -> Glycerol 3-phosphate + Glycerol + H+ in the cytosol. Glycerophosphodiester phosphodiesterase (Glycerophosphoglycerol) (EC 3.1.4.46), encoded by k141_11_82. MetaNetX MNXR100413.
- H2O + Phosphatidylglycerophosphate (didodecanoyl, n-C12:0) -> Phosphatidylglycerol (didodecanoyl, n-C12:0) + Phosphate in the periplasm. Phosphatidylglycerol phosphate phosphatase (periplasm, n-C14:0) (EC 3.1.3.27), encoded by k141_85_22. MetaNetX MNXR102560.
- 2 Phosphatidylglycerol (didodecanoyl, n-C12:0) <-> Cardiolipin (tetradodecanoyl, n-C12:0) + Glycerol in the periplasm. Cardiolipin synthase (periplasmic, n-C12:0), encoded by k141_15_49 or k141_25_132. MetaNetX MNXR96781.
- Cardiolipin (tetradodecanoyl, n-C12:0) + H2O -> H+ + 1,2-didodecanoyl-sn-glycerol 3-phosphate + Phosphatidylglycerol (didodecanoyl, n-C12:0) in the periplasm. Cardiolipin hydrolase (periplasm, n-C12:0), no gene assigned. MetaNetX MNXR96774.
- H2O + 1,2-didodecanoyl-sn-glycerol 3-phosphate -> 1,2-Diacyl-sn-glycerol (didodecanoyl, n-C12:0) + Phosphate in the periplasm. Phosphatidate phosphatase (periplasmic, n-C12:0), no gene assigned. MetaNetX MNXR102347.
- H2O + Phosphatidylglycerol (didodecanoyl, n-C12:0) -> 2-Acyl-sn-glycero-3-phosphoglycerol (n-C12:0) + Dodecanoate (n-C12:0) + H+ in the periplasm. Phospholipase A1 (phosphatidylglycerol, n-C12:0) (periplasm), no gene assigned. MetaNetX MNXR102981.
- 2 Phosphatidylglycerol (ditetradecanoyl, n-C14:0) <-> Cardiolipin (tetratetradecanoyl, n-C14:0) + Glycerol in the periplasm. Cardiolipin synthase (periplasmic, n-C14:0), encoded by k141_15_49 or k141_25_132. MetaNetX MNXR96782.
- Cardiolipin (tetratetradecanoyl, n-C14:0) + H2O -> H+ + 1,2-ditetradecanoyl-sn-glycerol 3-phosphate + Phosphatidylglycerol (ditetradecanoyl, n-C14:0) in the periplasm. Cardiolipin hydrolase (periplasm, n-C14:0), no gene assigned. MetaNetX MNXR96775.
- H2O + 1,2-ditetradecanoyl-sn-glycerol 3-phosphate -> 1,2-Diacyl-sn-glycerol (ditetradecanoyl, n-C14:0) + Phosphate in the periplasm. Phosphatidate phosphatase (periplasmic, n-C14:0), no gene assigned. MetaNetX MNXR102348.
- 2 Phosphatidylglycerol (ditetradec-7-enoyl, n-C14:1) <-> Cardiolipin (tetratetradec-7-enoyl, n-C14:1) + Glycerol in the periplasm. Cardiolipin synthase (periplasmic, n-C14:1), encoded by k141_15_49 or k141_25_132. MetaNetX MNXR96783.
- Cardiolipin (tetratetradec-7-enoyl, n-C14:1) + H2O -> H+ + 1,2-ditetradec-7-enoyl-sn-glycerol 3-phosphate + Phosphatidylglycerol (ditetradec-7-enoyl, n-C14:1) in the periplasm. Cardiolipin hydrolase (periplasm, n-C14:1), no gene assigned. MetaNetX MNXR96776.
- H2O + 1,2-ditetradec-7-enoyl-sn-glycerol 3-phosphate -> 1,2-Diacyl-sn-glycerol (ditetradec-7-enoyl, n-C14:1) + Phosphate in the periplasm. Phosphatidate phosphatase (periplasmic, n-C14:1), no gene assigned. MetaNetX MNXR102349.
- H2O + Phosphatidylglycerol (ditetradec-7-enoyl, n-C14:1) -> 2-Acyl-sn-glycero-3-phosphoglycerol (n-C14:1) + H+ + Tetradecenoate (n-C14:1) in the periplasm. Phospholipase A1 (phosphatidylglycerol, n-C14:1) (periplasm), no gene assigned. MetaNetX MNXR102983.
- 2 Phosphatidylglycerol (dihexadecanoyl, n-C16:0) <-> Cardiolipin (tetrahexadecanoyl, n-C16:0) + Glycerol in the periplasm. Cardiolipin synthase (periplasmic, n-C16:0), encoded by k141_15_49 or k141_25_132. MetaNetX MNXR96784.
- Cardiolipin (tetrahexadecanoyl, n-C16:0) + H2O -> H+ + 1,2-dihexadecanoyl-sn-glycerol 3-phosphate + Phosphatidylglycerol (dihexadecanoyl, n-C16:0) in the periplasm. Cardiolipin hydrolase (periplasm, n-C16:0), no gene assigned. MetaNetX MNXR96777.
- H2O + 1,2-dihexadecanoyl-sn-glycerol 3-phosphate -> 1,2-Diacyl-sn-glycerol (dihexadecanoyl, n-C16:0) + Phosphate in the periplasm. Phosphatidate phosphatase (periplasmic, n-C16:0) (EC 3.1.3.4), no gene assigned. MetaNetX MNXR102350.
- H2O + Phosphatidylglycerol (dihexadecanoyl, n-C16:0) -> 2-Acyl-sn-glycero-3-phosphoglycerol (n-C16:0) + H+ + Hexadecanoate (n-C16:0) in the periplasm. Phospholipase A1 (phosphatidylglycerol, n-C16:0) (periplasm), no gene assigned. MetaNetX MNXR102984.
- 2 Phosphatidylglycerol (dihexadec-9-enoyl, n-C16:1) <-> Cardiolipin (tetrahexadec-9-enoyl, n-C16:1) + Glycerol in the periplasm. Cardiolipin synthase (periplasmic, n-C16:1), encoded by k141_15_49 or k141_25_132. MetaNetX MNXR96786.
- Cardiolipin (tetrahexadec-9-enoyl, n-C16:1) + H2O -> H+ + 1,2-dihexadec-9-enoyl-sn-glycerol 3-phosphate + Phosphatidylglycerol (dihexadec-9-enoyl, n-C16:1) in the periplasm. Cardiolipin hydrolase (periplasm, n-C16:1), no gene assigned. MetaNetX MNXR96778.
- H2O + 1,2-dihexadec-9-enoyl-sn-glycerol 3-phosphate -> 1,2-Diacyl-sn-glycerol (dihexadec-9-enoyl, n-C16:1) + Phosphate in the periplasm. Phosphatidate phosphatase (periplasmic, n-C16:1), no gene assigned. MetaNetX MNXR102353.
- H2O + Phosphatidylglycerol (dihexadec-9-enoyl, n-C16:1) -> 2-Acyl-sn-glycero-3-phosphoglycerol (n-C16:1) + H+ + Hexadecenoate (n-C16:1) in the periplasm. Phospholipase A1 (phosphatidylglycerol, n-C16:1) (periplasm), no gene assigned. MetaNetX MNXR102985.
- 2 Phosphatidylglycerol (dioctadecanoyl, n-C18:0) <-> Cardiolipin (tetraoctadecanoyl, n-C18:0) + Glycerol in the periplasm. Cardiolipin synthase (periplasmic, n-C18:0), encoded by k141_15_49 or k141_25_132. MetaNetX MNXR96787.
- Cardiolipin (tetraoctadecanoyl, n-C18:0) + H2O -> H+ + 1,2-dioctadecanoyl-sn-glycerol 3-phosphate + Phosphatidylglycerol (dioctadecanoyl, n-C18:0) in the periplasm. Cardiolipin hydrolase (periplasm, n-C18:0), no gene assigned. MetaNetX MNXR96779.
- H2O + 1,2-dioctadecanoyl-sn-glycerol 3-phosphate -> 1,2-Diacyl-sn-glycerol (dioctadecanoyl, n-C18:0) + Phosphate in the periplasm. Phosphatidate phosphatase (periplasmic, n-C18:0), no gene assigned. MetaNetX MNXR102354.
- 2 Phosphatidylglycerol (dioctadec-11-enoyl, n-C18:1) <-> Cardiolipin (tetraoctadec-11-enoyl, n-C18:1) + Glycerol in the periplasm. Cardiolipin synthase (periplasmic, n-C18:1), encoded by k141_15_49 or k141_25_132. MetaNetX MNXR96788.
- Cardiolipin (tetraoctadec-11-enoyl, n-C18:1) + H2O -> H+ + 1,2-dioctadec-11-enoyl-sn-glycerol 3-phosphate + Phosphatidylglycerol (dioctadec-11-enoyl, n-C18:1) in the periplasm. Cardiolipin hydrolase (periplasm, n-C18:1), no gene assigned. MetaNetX MNXR96780.
- H2O + 1,2-dioctadec-11-enoyl-sn-glycerol 3-phosphate -> 1,2-Diacyl-sn-glycerol (dioctadec-11-enoyl, n-C18:1) + Phosphate in the periplasm. Phosphatidate phosphatase (periplasmic, n-C18:1), no gene assigned. MetaNetX MNXR102356.
- H2O + Phosphatidylglycerol (dioctadec-11-enoyl, n-C18:1) -> 2-Acyl-sn-glycero-3-phosphoglycerol (n-C18:1) + H+ + Octadecenoate (n-C18:1) in the periplasm. Phospholipase A1 (phosphatidylglycerol, n-C18:1) (periplasm), no gene assigned. MetaNetX MNXR102987.
- H2O + Phosphatidylglycerophosphate (ditetradecanoyl, n-C14:0) -> Phosphatidylglycerol (ditetradecanoyl, n-C14:0) + Phosphate in the periplasm. Phosphatidylglycerol phosphate phosphatase (periplasm, n-C14:0), encoded by k141_85_22. MetaNetX MNXR102561.
- H2O + Phosphatidylglycerophosphate (ditetradec-7-enoyl, n-C14:1) -> Phosphatidylglycerol (ditetradec-7-enoyl, n-C14:1) + Phosphate in the periplasm. Phosphatidylglycerol phosphate phosphatase (periplasm, n-C14:1), encoded by k141_85_22. MetaNetX MNXR102562.
- H2O + Phosphatidylglycerophosphate (dihexadecanoyl, n-C16:0) -> Phosphatidylglycerol (dihexadecanoyl, n-C16:0) + Phosphate in the periplasm. Phosphatidylglycerol phosphate phosphatase (periplasm, n-C16:0) (EC 3.1.3.27), encoded by k141_85_22. MetaNetX MNXR102563.
- H2O + Phosphatidylglycerophosphate (dihexadec-9-enoyl, n-C16:1) -> Phosphatidylglycerol (dihexadec-9-enoyl, n-C16:1) + Phosphate in the periplasm. Phosphatidylglycerol phosphate phosphatase (periplasm, n-C16:1) (EC 3.1.3.27), encoded by k141_85_22. MetaNetX MNXR102565.
- H2O + Phosphatidylglycerophosphate (dioctadecanoyl, n-C18:0) -> Phosphatidylglycerol (dioctadecanoyl, n-C18:0) + Phosphate in the periplasm. Phosphatidylglycerol phosphate phosphatase (periplasm, n-C18:0) (EC 3.1.3.27), encoded by k141_85_22. MetaNetX MNXR102566.
- H2O + Phosphatidylglycerophosphate (dioctadec-11-enoyl, n-C18:1) -> Phosphatidylglycerol (dioctadec-11-enoyl, n-C18:1) + Phosphate in the periplasm. Phosphatidylglycerol phosphate phosphatase (periplasm, n-C18:1) (EC 3.1.3.27), encoded by k141_85_22. MetaNetX MNXR102567.
- H2O + Phosphatidylethanolamine (didodecanoyl, n-C12:0) -> 2-Acyl-sn-glycero-3-phosphoethanolamine (n-C12:0) + Dodecanoate (n-C12:0) + H+ in the periplasm. Phospholipase A1 (phosphatidylethanolamine, n-C12:0) (periplasm), no gene assigned. MetaNetX MNXR102974.
- H2O + Phosphatidylethanolamine (ditetradecanoyl, n-C14:0) -> 2-Acyl-sn-glycero-3-phosphoethanolamine (n-C14:0) + H+ + Tetradecanoate (n-C14:0) in the periplasm. Phospholipase A1 (phosphatidylethanolamine, n-C14:0) (periplasm), no gene assigned. MetaNetX MNXR102975.
- H2O + Phosphatidylethanolamine (ditetradec-7-enoyl, n-C14:1) -> 2-Acyl-sn-glycero-3-phosphoethanolamine (n-C14:1) + H+ + Tetradecenoate (n-C14:1) in the periplasm. Phospholipase A1 (phosphatidylethanolamine, n-C14:1) (periplasm), no gene assigned. MetaNetX MNXR102976.
- H2O + Phosphatidylethanolamine (dihexadec-9enoyl, n-C16:1) -> 2-Acyl-sn-glycero-3-phosphoethanolamine (n-C16:1) + H+ + Hexadecenoate (n-C16:1) in the periplasm. Phospholipase A1 (phosphatidylethanolamine, n-C16:1) (periplasm), no gene assigned. MetaNetX MNXR102978.
- H2O + Phosphatidylethanolamine (dioctadecanoyl, n-C18:0) -> 2-Acyl-sn-glycero-3-phosphoethanolamine (n-C18:0) + H+ + Octadecanoate (n-C18:0) in the periplasm. Phospholipase A1 (phosphatidylethanolamine, n-C18:0) (periplasm) (EC 3.1.1.32), no gene assigned. MetaNetX MNXR102979.
- H2O + Phosphatidylethanolamine (dioctadec-11-enoyl, n-C18:1) -> 2-Acyl-sn-glycero-3-phosphoethanolamine (n-C18:1) + H+ + Vaccenic acid in the periplasm. Phospholipase A1  phosphatidylethanolamine  n C181   periplasm, no gene assigned.